One subsystem of Path2Models BMID000000140492, a genome-scale metabolic model of Prochlorococcus marinus (strain MIT 9313): 5 reactions and 4 genes.
The model assigns no subsystems; reactions are grouped by the KEGG pathway of their KEGG reaction, so a group may be only a fragment of its pathway. Arrows are two-way because the pipeline did not curate directions.

1. 4-aminobutanal:NAD+ 1-oxidoreductase, EC 1.2.1.-, 1.2.1.19, 1.2.1.3
   H2O + 4-ammoniobutanal + NAD(+) <=> 2 H(+) + NADH(2-) + 4-aminobutanoate  (intracellular)
   Genes: PMT0191

2. 3-aminopropanal:NAD+ oxidoreductase, EC 1.2.1.-, 1.2.1.19, 1.2.1.3, 1.2.1.5, 1.2.1.8
   H2O + 3-ammoniopropanal + NAD(+) <=> 2 H(+) + NADH(2-) + beta-alanine zwitterion  (intracellular)
   Genes: PMT0191

3. (R)-Pantoate:beta-alanine ligase (AMP-forming), EC 6.3.2.1
   H(+) + diphosphate(3-) + AMP + (R)-pantothenate <=> beta-alanine zwitterion + ATP + (R)-pantoate  (intracellular)
   Genes: PMT1689

4. L-aspartate 1-carboxy-lyase (beta-alanine-forming), EC 4.1.1.11, 4.1.1.15
   H(+) + L-aspartate(1-) <=> CO(2) + beta-alanine zwitterion  (intracellular)
   Genes: PMT0474

5. S-adenosylmethioninamine:spermidine 3-aminopropyltransferase, EC 2.5.1.16, 2.5.1.22
   H(+) + 5'-S-methyl-5'-thioadenosine + spermine(4+) <=> spermidine(3+) + S-adenosylmethioninaminium  (intracellular)
   Genes: PMT2213

Subsystem: beta-Alanine metabolism